One subsystem of AGORA2 Pseudomonas aeruginosa NCMG1179, a genome-scale metabolic model of Pseudomonas aeruginosa NCMG1179, version 2.01: 4 reactions and 7 genes.
Reactions are grouped by the subsystem they have in other AGORA2 strains.

1. GTP:alpha-D-glucose-1-phosphate guanylyltransferase
   D-Glucose 1-phosphate + GTP + H+ → GDP-glucose + Diphosphate  (cytoplasm)
   Genes: NCGM1179_RS18180 or WP_003091155.1

2. CDP-3,6-dideoxy-D-glucose 2-epimerase
   CDP-3,6-dideoxy-D-glucose ⇌ CDP-3,6-dideoxy-D-mannose  (cytoplasm)
   Genes: WP_003113418.1

3. Glucose-1-Phosphate Thymidylyltransferase, EC 2.7.7.24
   dTTP + D-Glucose 1-phosphate + H+ → dTDP-glucose(2-) + Diphosphate  (cytoplasm)
   Genes: WP_003161206.1 or NCGM1179_RS26710

4. DTDPglucose 4, 6-Dehydratase, EC 4.2.1.46
   dTDP-glucose(2-) → dTDP-4-dehydro-6-deoxy-alpha-D-glucose(2-) + H2O  (cytoplasm)
   Genes: WP_003096179.1 or NCGM1179_RS26720

Genes: NCGM1179_RS18180, WP_003091155.1, WP_003113418.1, WP_003161206.1, NCGM1179_RS26710, WP_003096179.1, NCGM1179_RS26720

Subsystem: Nucleotide sugar metabolism